AGORA 1.03 Campylobacter jejuni jejuni M1: Cholesterol metabolism
Organism: Campylobacter jejuni jejuni M1
4 reactions and 3 genes.

1. Dimethylallyltranstransferase, EC 2.5.1.1
   Dimethylallyl diphosphate + Isopentenyl diphosphate → Geranyl diphosphate + Diphosphate  (cytosol)
   Genes: (645464.7.peg.1569 or 645464.7.peg.509) and (645464.7.peg.1569 or 645464.7.peg.509) and (645464.7.peg.1569 or 645464.7.peg.509) and (645464.7.peg.1569 or 645464.7.peg.509)

2. Geranyltranstransferase, EC 2.5.1.10
   Geranyl diphosphate + Isopentenyl diphosphate → Farnesyl diphosphate + Diphosphate  (cytosol)
   Genes: (645464.7.peg.1569 or 645464.7.peg.509) and (645464.7.peg.1569 or 645464.7.peg.509) and (645464.7.peg.1569 or 645464.7.peg.509) and (645464.7.peg.1569 or 645464.7.peg.509)

3. Farnesyltranstransferase, EC 2.5.1.29
   Farnesyl diphosphate + Isopentenyl diphosphate → 2-trans,6-trans,10-trans-geranylgeranyl diphosphate(3-) + Diphosphate  (cytosol)
   Genes: (645464.7.peg.1569 or 645464.7.peg.509) or (645464.7.peg.1569 or 645464.7.peg.509)

4. Farnesyltranstransferase (Trans, Trans, Cis-Geranylgeranyl Diphosphate-Generating), EC 2.5.1.-
   Farnesyl diphosphate + Isopentenyl diphosphate → Diphosphate + trans,trans,cis-Geranylgeranyl diphosphate  (cytosol)
   Genes: 645464.7.peg.790